AGORA2 Helicobacter pylori Hp P 16: genome-scale metabolic model of Helicobacter pylori Hp P 16 (version 2.01)
AGORA2 reconstructs the metabolism of human-associated microbes: drafts from KBase/ModelSEED refined with the DEMETER pipeline (Heinken et al. 2023, PMID 36658342).

The model has 1241 reactions, 1276 metabolites and 606 genes. Metabolites by compartment: cytoplasm 1068, extracellular 104, periplasm 104.
Reactions are grouped by the subsystem they have in other AGORA2 strains.

Subsystems (reactions, genes):
- Transport, periplasmatic: 199, 0
- Glycerophospholipid metabolism: 142, 31
- Exchange/demand reaction: 118, 103
- Fatty acid synthesis: 99, 6
- Nucleotide interconversion: 51, 28
- Lipopolysaccharide biosynthesis: 31, 20
- Folate metabolism: 25, 20
- Cell wall biosynthesis: 25, 25
- Arginine and proline metabolism: 23, 32
- Glycolysis/gluconeogenesis: 21, 20
- Pentose phosphate pathway: 20, 18
- Ubiquinone and other terpenoid-quinone biosynthesis: 19, 8
- Peptide metabolism: 18, 2
- Xenobiotics metabolism: 18, 9
- Valine, leucine, and isoleucine metabolism: 15, 8
- Citric acid cycle: 15, 15
- Glycine, serine, alanine, and threonine metabolism: 15, 16
- NAD metabolism: 15, 12
- Terpenoid backbone biosynthesis: 14, 9
- Lysine metabolism: 13, 17
- Tryptophan metabolism: 13, 18
- Methionine and cysteine metabolism: 13, 13
- Flavonoid, isoflavonoid, and polyphenol metabolism: 13, 8
- Vitamin B6 metabolism: 12, 13
- CoA synthesis: 11, 10
- Purine synthesis: 11, 6
- Miscellaneous: 11, 16
- Vitamin B2 metabolism: 11, 11
- Purine catabolism: 10, 13
- Vitamin B12 metabolism: 10, 1
- Alanine and aspartate metabolism: 10, 10
- Pyrimidine synthesis: 10, 11
- Phenylalanine metabolism: 10, 12
- Fructose and mannose metabolism: 9, 11
- Glutathione metabolism: 8, 5
- Fatty acid oxidation: 8, 5
- Aminosugar metabolism: 8, 11
- Biotin metabolism: 8, 8
- Heme synthesis: 8, 8
- Pyrimidine catabolism: 7, 6
- Pyruvate metabolism: 7, 13
- Glutamate metabolism: 7, 8
- Thiamine metabolism: 7, 11
- Pentose and glucuronate interconversions: 6, 7
- Respiration: 6, 6
- Tyrosine metabolism: 5, 5
- Propanoate metabolism: 5, 7
- Sulfur metabolism: 5, 7
- Urea cycle: 5, 8
- Nucleotide sugar metabolism: 4, 2
- Phenylpropanoid biosynthesis: 4, 2
- Galactose metabolism: 4, 8
- Cholesterol metabolism: 4, 3
- O-glycan degradation: 4, 1
- Unassigned: 4, 3
- Beta-alanine metabolism: 3, 4
- N-glycan degradation: 3, 3
- Bile acid metabolism: 3, 1
- Tetrahydrobiopterin metabolism: 3, 3
- Methane metabolism: 3, 2
- Inositol phosphate metabolism: 3, 4
- ROS detoxification: 3, 5
- Ascorbate and aldarate metabolism: 2, 3
- Zeatin biosynthesis: 2, 2
- Aminobenzoate degradation: 2, 2
- Nucleotide salvage pathway: 2, 3
- Atrazine degradation: 2, 2
- Oxidative phosphorylation: 2, 3
- Squalene and cholesterol synthesis: 2, 3
- tRNA Charging: 2, 3
- Glyoxylate and dicarboxylate metabolism: 2, 1
- Selenoamino acid metabolism: 2, 2
- Histidine metabolism: 2, 3
- Taurine and hypotaurine metabolism: 2, 4
- Limonene and pinene degradation: 2, 2
- Vitamin A metabolism: 2, 2
- Butanoate metabolism: 1, 2
- Carbon fixation pathways in prokaryotes: 1, 2
- Plant polysaccharide degradation: 1, 1
- Steroid metabolism: 1, 1
- Transport, extracellular: 1, 0
- C5-branched dibasic acid metabolism: 1, 2
- Drug metabolism: 1, 0
- Geraniol degradation: 1, 2
- Sphingolipid metabolism: 1, 2
- Histone phosphorylation: 1, 2
- Naphthalene degradation: 1, 1
- Cyanoamino acid metabolism: 1, 2
- Starch and sucrose metabolism: 1, 1
- Isoquinoline alkaloid biosynthesis: 1, 1
- Others: 1, 2
- CoA catabolism: 1, 1
- Bile acid synthesis: 1, 1
- Reactions with no subsystem: 1, 0